# Nucleotide metabolism - Paenibacillus amylolyticus
KEGG pathway pamy01232
Organism: Paenibacillus amylolyticus (Prokaryotes > Bacteria > Bacilli > Paenibacillus)
Derived from the reference map by orthology, which does not show that the pathway is active here.
Class: Pathway map

[Adenine ribonucleotide biosynthesis, IMP => ADP,ATP (module M00049, partly present)]
Step 1: IMP => N6-(1,2-Dicarboxyethyl)-AMP. GTP + IMP + L-Aspartate <=> GDP + Orthophosphate + N6-(1,2-Dicarboxyethyl)-AMP (R01135, EC 6.3.4.4). Catalysed by adenylosuccinate synthase: V6668_30180.
Step 2: N6-(1,2-Dicarboxyethyl)-AMP => AMP. N6-(1,2-Dicarboxyethyl)-AMP <=> Fumarate + AMP (R01083, EC 4.3.2.2). Catalysed by adenylosuccinate lyase: purB (V6668_03835).
Step 3: AMP <=> ADP. ATP + AMP <=> 2 ADP (R00127, EC 2.7.4.3). Catalysed by adenylate kinase: V6668_26715.
Step 4: ADP <=> ATP. Reaction R00331. No gene is listed for this step.

[Guanine ribonucleotide biosynthesis, IMP => GDP,GTP (module M00050, partly present)]
Step 1: IMP => Xanthosine 5'-phosphate. IMP + NAD+ + H2O <=> Xanthosine 5'-phosphate + NADH + H+ (R01130, EC 1.1.1.205). Catalysed by IMP dehydrogenase: guaB (V6668_00425).
Step 2: Xanthosine 5'-phosphate => GMP. ATP + Xanthosine 5'-phosphate + Ammonia <=> AMP + Diphosphate + GMP (R01230, EC 6.3.5.2). Catalysed by GMP synthase (glutamine-hydrolysing): guaA (V6668_03760). Alternatively: ATP + Xanthosine 5'-phosphate + L-Glutamine + H2O <=> AMP + Diphosphate + GMP + L-Glutamate (R01231, EC 6.3.5.2). Catalysed by GMP synthase (glutamine-hydrolysing): guaA.
Step 3: GMP <=> GDP. Reaction R00332. No gene is listed for this step.
Step 4: GDP <=> GTP. Reaction R00330. No gene is listed for this step.

[Pyrimidine ribonucleotide biosynthesis, UMP => UDP/UTP,CDP/CTP (module M00052, partly present)]
Step 1: UMP <=> UDP. ATP + UMP <=> ADP + UDP (R00158, EC 2.7.4.22). Catalysed by uridylate kinase: pyrH (P9222_26135), pyrH (V6668_11575).
Step 2: UDP <=> UTP. Reaction R00156. No gene is listed for this step.
Step 3: UTP => CTP. ATP + UTP + Ammonia <=> ADP + Orthophosphate + CTP (R00571, EC 6.3.4.2). Catalysed by CTP synthase: V6668_00610. Alternatively: ATP + UTP + L-Glutamine + H2O <=> ADP + Orthophosphate + CTP + L-Glutamate (R00573, EC 6.3.4.2). Catalysed by CTP synthase: V6668_00610.
Step 4: CTP <=> CDP. Reaction R00570. No gene is listed for this step.

[Further reactions]
- dUMP => dTMP. dUMP + 5,10-Methylenetetrahydrofolate <=> Dihydrofolate + dTMP (R02101, EC 2.1.1.45). Catalysed by thymidylate synthase: thyA (P9222_19240).
- Adenine <=> AMP. AMP + Diphosphate <=> Adenine + 5-Phospho-alpha-D-ribose 1-diphosphate (R00190, EC 2.4.2.7). Catalysed by adenine phosphoribosyltransferase: V6668_23515.
- Hypoxanthine => IMP. IMP + Diphosphate <=> Hypoxanthine + 5-Phospho-alpha-D-ribose 1-diphosphate (R01132, EC 2.4.2.8). Catalysed by hypoxanthine phosphoribosyltransferase: hpt (V6668_00300).
- Guanine => GMP. GMP + Diphosphate <=> Guanine + 5-Phospho-alpha-D-ribose 1-diphosphate (R01229, EC 2.4.2.8). Catalysed by hypoxanthine phosphoribosyltransferase: hpt.
- Uracil => UMP. UMP + Diphosphate <=> Uracil + 5-Phospho-alpha-D-ribose 1-diphosphate (R00966, EC 2.4.2.9). Catalysed by uracil phosphoribosyltransferase: upp (P9222_08710), upp (V6668_27585).
- Uridine <=> Uracil. Uridine + Orthophosphate <=> Uracil + alpha-D-Ribose 1-phosphate (R01876, EC 2.4.2.2). Catalysed by pyrimidine-nucleoside phosphorylase: V6668_16990.
- CMP <=> CDP. ATP + CMP <=> ADP + CDP (R00512, EC 2.7.4.25). Catalysed by CMP/dCMP kinase: cmk (P9222_17615).
- Cytidine <=> Cytosine. Cytidine + Orthophosphate <=> Cytosine + alpha-D-Ribose 1-phosphate (R02296, EC 2.4.2.2). Catalysed by pyrimidine-nucleoside phosphorylase: V6668_16990.
- dCMP => dUMP. dCMP + H2O <=> dUMP + Ammonia (R01663, EC 3.5.4.12). Catalysed by dCMP deaminase: V6668_21575.
- Deoxycytidine => dCMP. ATP + Deoxycytidine <=> ADP + dCMP (R01666, EC 2.7.1.74). Catalysed by deoxyadenosine/deoxycytidine kinase: V6668_04590.
- dCMP <=> dCDP. ATP + dCMP <=> ADP + dCDP (R01665, EC 2.7.4.25). Catalysed by CMP/dCMP kinase: cmk.
- Thymidine <=> Thymine. Thymidine + Orthophosphate <=> Thymine + 2-Deoxy-D-ribose 1-phosphate (R01570, EC 2.4.2.2). Catalysed by pyrimidine-nucleoside phosphorylase: V6668_16990.
- Xanthine => Xanthosine 5'-phosphate. Xanthosine 5'-phosphate + Diphosphate <=> Xanthine + 5-Phospho-alpha-D-ribose 1-diphosphate (R02142, EC 2.4.2.8). Catalysed by hypoxanthine phosphoribosyltransferase: hpt.
- dAMP <=> dADP. ATP + dAMP <=> ADP + dADP (R01547, EC 2.7.4.3). Catalysed by adenylate kinase: V6668_26715.
- Deoxyadenosine => dAMP. ATP + Deoxyadenosine <=> ADP + dAMP (R02089, EC 2.7.1.76). Catalysed by deoxyadenosine/deoxycytidine kinase: V6668_04590.
